reduced_model_S35 (LewisLabUCSD/iCHO3K): LYSINE METABOLISM
Organism: an organism or community that the file does not name
20 reactions and 48 genes.

1. Delta-1-Piperideine-6-carboxylate dehydrogenase (THP2CDH)
   h2o + NAD+ + 2,3,4,5-tetrahydropyridine-2-carboxylate <-> 2 H+ + NADH + l 2 aminoadipate 6 semialdehyde c6h11no3  (cytosol)
   Genes: Aldh7a1

2. AAPSAS
   H+ + h2o + 2,3,4,5-tetrahydropyridine-2-carboxylate <-> l 2 aminoadipate 6 semialdehyde c6h11no3  (cytosol)
   Genes: Aldh7a1

3. L-2-Aminoadipate-6-semialdehyde:NAD+ 6-oxidoreductase Lysine degradation EC:1.2.1.31 (AASAD3)
   h2o + NAD+ + l 2 aminoadipate 6 semialdehyde c6h11no3 <-> 2 H+ + NADH + l 2 aminoadipate c6h10no4  (cytosol)
   Genes: Aldh7a1

4. L-2-aminoadipate shuttle (cytosol/mitochondria) (2AMADPTm)
   2-oxoglutarate [mitochondrion] + l 2 aminoadipate c6h10no4 [cytosol] <-> 2-oxoglutarate [cytosol] + l 2 aminoadipate c6h10no4 [mitochondrion]
   Genes: Slc25a21

5. 2-aminoadipate transaminase (r0450), EC 2.6.1.39
   2-oxoglutarate + l 2 aminoadipate c6h10no4 <-> l-glutamate(1-) + 2 oxoadipate c6h6o5  (mitochondrion)
   Genes: Aadat

6. 2-Oxoadipate:lipoamde 2-oxidoreductase(decarboxylating and acceptor-succinylating) (mitochondria) (2OXOADOXm), EC 1.2.1.52, 1.2.4.2, 1.8.1.4
   CoA + NAD+ + 2 oxoadipate c6h6o5 -> NADH + co2 + glutaryl coenzyme a  (mitochondrion)
   Genes: (Ogdh and Dlst and Dld) or (Ogdhl and Dlst and Dld) or (Dhtkd1 and Dlst and Dld)

7. N6-(L-1,3-Dicarboxypropyl)-L-lysine:NAD+ oxidoreductase; N6-(L-1,3-Dicarboxypropyl)-L-lysine:NAD+ oxidoreductase (L-glutamate-forming) Lysine degradation EC:1.5.1.9 (r0525)
   h2o + NAD+ + l-saccharopinate(1-) <-> H+ + l-glutamate(1-) + NADH + l 2 aminoadipate 6 semialdehyde c6h11no3  (mitochondrion)
   Genes: Sccpdh or Aass

8. L-aminoadipate-semialdehyde dehydrogenase (NADH), mitochondrial (AASAD3m), EC 1.2.1.31
   h2o + NAD+ + l 2 aminoadipate 6 semialdehyde c6h11no3 -> 2 H+ + NADH + l 2 aminoadipate c6h10no4  (mitochondrion)
   Genes: Aldh7a1

9. 4-Trimethylammoniobutanoate,2-oxoglutarate:oxygen oxidoreductase (3-hydroxylating) (BBHOX), EC 1.14.11.1
   o2 + 2-oxoglutarate + 4-trimethylammoniobutanoate -> co2 + succinate + l-carnitine  (cytosol)
   Genes: Bbox1

10. Protein Lysine, 2-Oxoglutarate:Oxygen Oxidoreductase (5-Hydroxylating) (HMR_6983)
   H+ + o2 + 2-oxoglutarate + peptidyl-l-lysine -> h2o + co2 + succinate + 5-Hydroxylysine  (cytosol)
   Genes: Plod1 or Plod3 or Plod2 or Cercam

11. trimethyllysine dioxygenase (TMLYSOX), EC 1.14.11.8
   o2 + 2-oxoglutarate + n6,n6,n6-trimethyl-l-lysine -> co2 + succinate + 3-hydroxy-n6,n6,n6-trimethyl-l-lysine  (cytosol)
   Genes: Tmlhe

12. glycine hydroxymethyltransferase (GHMT3), EC 4.1.2.-
   H+ + 3-hydroxy-n6,n6,n6-trimethyl-l-lysine -> glycine + 4-trimethylammoniobutanal  (cytosol)
   Genes: Shmt1

13. 4-trimethylaminobutyraldehyde dehydrogenase (TMABADH), EC 1.2.1.47
   h2o + NAD+ + 4-trimethylammoniobutanal -> 2 H+ + NADH + 4-trimethylammoniobutanoate  (cytosol)
   Genes: Aldh9a1

14. 5-phosphonooxy-L-lysine phosphate-lyase (AGXT2L2), EC 4, 4.2.3.134
   h2o + 5-phosphonooxy-l-lysine -> ammonium + phosphate + l 2 aminoadipate 6 semialdehyde c6h11no3  (cytosol)
   Genes: Phykpl

15. HMR 6975 (HMR_6975)
   s-adenosyl-l-methionine + peptidyl-l-lysine -> s-adenosyl-l-homocysteine + protein n6-methyl-l-lysine  (cytosol)
   Genes: Kmt2e or Kmt2c or Setd1a or Suv39h1 or Dot1l or Kmt2b or Nsd2 or Kmt5b or Ash1l or Kmt2a or Kmt5c or Setdb2 or Setd1b or Setdb1 or Setd7 or Nsd3 or Suv39h2 or Nsd1 or Kmt2d or Ehmt1 or Setd2 or Kmt5a or Smyd3 or Ehmt2

16. S-Adenosyl-L-Methionine:Cytochrome-C-L-Lysine N6-Methyltransferase (HMR_6976)
   s-adenosyl-l-methionine + protein n6-methyl-l-lysine -> s-adenosyl-l-homocysteine + protein n6,n6-dimethyl-l-lysine  (cytosol)
   Genes: Kmt2e or Kmt2c or Setd1a or Suv39h1 or Dot1l or Kmt2b or Nsd2 or Kmt5b or Ash1l or Kmt2a or Kmt5c or Setdb2 or Setd1b or Setdb1 or Setd7 or Nsd3 or Suv39h2 or Nsd1 or Kmt2d or Ehmt1 or Setd2 or Kmt5a or Smyd3 or Ehmt2

17. S-Adenosyl-L-Methionine:Cytochrome-C-L-Lysine N6-Methyltransferase (HMR_6977)
   s-adenosyl-l-methionine + protein n6,n6-dimethyl-l-lysine -> s-adenosyl-l-homocysteine + protein n6,n6,n6-trimethyl-l-lysine  (cytosol)
   Genes: Kmt2e or Kmt2c or Setd1a or Suv39h1 or Dot1l or Kmt2b or Nsd2 or Kmt5b or Ash1l or Kmt2a or Kmt5c or Setdb2 or Setd1b or Setdb1 or Setd7 or Nsd3 or Suv39h2 or Nsd1 or Kmt2d or Ehmt1 or Setd2 or Kmt5a or Smyd3 or Ehmt2

18. Signal Peptidase I (HMR_6978)
   h2o + protein n6,n6,n6-trimethyl-l-lysine -> H+ + n6,n6,n6-trimethyl-l-lysine  (cytosol)
   Genes: Spcs1 or Spcs2 or LOC100766720 or Sec11a or Sec11c

19. saccharopine dehydrogenase (NADP, L-lysine forming), mitochondrial (SACCD3m), EC 1.5.1.8
   H+ + 2-oxoglutarate + NADPH + l-lysinium(1+) -> h2o + NADP+ + l-saccharopinate(1-)  (mitochondrion)
   Genes: Aass

20. saccharopine dehydrogenase (NAD, L-glutamate forming), mitochondrial (SACCD4m), EC 1.5.1.10, 1.5.1.9
   h2o + NADP+ + l-saccharopinate(1-) -> H+ + l-glutamate(1-) + NADPH + l 2 aminoadipate 6 semialdehyde c6h11no3  (mitochondrion)
   Genes: Sccpdh or Aass

Genes: Aldh7a1, Slc25a21, Ogdh, Dlst, Dld, Ogdhl, Dhtkd1, Phykpl, Bbox1, Shmt1, Kmt2e, Kmt2c, Setd1a, Suv39h1, Dot1l, Kmt2b, Nsd2, Kmt5b, Ash1l, Kmt2a, Kmt5c, Setdb2, Setd1b, Setdb1, Setd7, Nsd3, Suv39h2, Nsd1, Kmt2d, Ehmt1, Setd2, Kmt5a, Smyd3, Ehmt2, Spcs1, Spcs2, LOC100766720, Sec11a, Sec11c, Plod1, Plod3, Plod2, Cercam, Aadat, Sccpdh, Aass, Aldh9a1, Tmlhe